Murein Biosynthesis in an organism or community that the file does not name
Subsystem of CP043179 (sDiegoMart/coralme), a genome-scale metabolic model of an organism or community that the file does not name. It holds 12 reactions and 9 genes.
The model file names no subsystems; reactions are grouped by the subsystem or pathway that their identifiers have in BiGG, VMH, KEGG or MetaCyc, so a group may be only a fragment of its pathway.

1. Murein D,D-carboxypeptidase (murein5p3p) (periplasm) (MDDCP5pp), EC 3.4.16.4, 3.4.21.-
   H2O + Two linked disacharide pentapeptide and tripeptide murein units (uncrosslinked, middle of chain) → D-Alanine + Two linked disacharide tetrapeptide and tripeptide murein units (uncrosslinked, middle of chain)  (periplasm)
   Genes: G_PA14_12100 or G_PA14_24690
   MetaNetX MNXR143209

2. Murein polymerizing transglycosylase (MPTG), EC 2.4.1.-, 2.4.1.129
   2 Undecaprenyl-diphospho-N-acetylmuramoyl-(N-acetylglucosamine)-L-ala-D-glu-meso-2,6-diaminopimeloyl-D-ala-D-ala [cytosol] → 2 H+ [cytosol] + 2 Undecaprenyl diphosphate [cytosol] + Two linked disacharide pentapeptide murein units (uncrosslinked, middle of chain) [periplasm]
   Genes: (G_PA14_62200 and G_PA14_57360 and G_PA14_60390) or (G_PA14_66670 and G_PA14_57360 and G_PA14_60390) or (G_PA14_04950 and G_PA14_57360 and G_PA14_60390)
   MetaNetX MNXR143249

3. Murein crosslinking transpeptidase 1A:(A2pm->D-ala) (periplasm) (MCTP1App), EC 2.4.1.-, 2.4.1.129
   Two linked disacharide pentapeptide murein units (uncrosslinked, middle of chain) → D-Alanine + Two disacharide linked murein units, pentapeptide crosslinked tetrapeptide (A2pm->D-ala) (middle of chain)  (periplasm)
   Genes: G_PA14_12060 or G_PA14_57425 or G_PA14_62200 or G_PA14_66670
   MetaNetX MNXR101426

4. Murein D,D-carboxypeptidase (murein5px4p) (periplasm) (MDDCP1pp), EC 3.4.16.4, 3.4.21.-
   H2O + Two disacharide linked murein units, pentapeptide crosslinked tetrapeptide (A2pm->D-ala) (middle of chain) → D-Alanine + Two disacharide linked murein units, tetrapeptide corsslinked tetrapeptide (A2pm->D-ala) (middle of chain)  (periplasm)
   Genes: G_PA14_12100 or G_PA14_24690
   MetaNetX MNXR143206

5. Murein L,D-carboxypeptidase (murein5px4p) (periplasm) (MLDCP1App), EC 3.4.17.13
   H2O + Two disacharide linked murein units, pentapeptide crosslinked tetrapeptide (A2pm->D-ala) (middle of chain) → D-Alanyl-D-alanine + Two disacharide linked murein units, tripeptide crosslinked tetrapeptide (A2pm->D-ala) (middle of chain)  (periplasm)
   MetaNetX MNXR143237

6. Murein crosslinking transpeptidase 1B:(A2pm->A2pm) (periplasm) (MCTP1Bpp), EC 2.4.1.-, 2.4.1.129
   Two linked disacharide pentapeptide murein units (uncrosslinked, middle of chain) → D-Alanyl-D-alanine + Two disacharide linked murein units, pentapeptide corsslinked tripeptide (A2pm->A2pm) (middle of chain)  (periplasm)
   Genes: G_PA14_62200 or G_PA14_66670
   MetaNetX MNXR143204

7. Murein L,D-carboxypeptidase (murein5px3p) (periplasm) (MLDCP3App), EC 3.4.17.13
   H2O + Two disacharide linked murein units, pentapeptide corsslinked tripeptide (A2pm->A2pm) (middle of chain) → D-Alanyl-D-alanine + Two disacharide linked murein units, tripeptide crosslinked tripeptide (A2pm->A2pm) (middle of chain)  (periplasm)
   MetaNetX MNXR143241

8. Murein D,D-carboxypeptidase (murein5p5p) (periplasm) (MDDCP3pp), EC 3.4.16.4, 3.4.21.-
   H2O + Two linked disacharide pentapeptide murein units (uncrosslinked, middle of chain) → D-Alanine + Two linked disacharide pentapeptide and tetrapeptide murein units (uncrosslinked, middle of chain)  (periplasm)
   Genes: G_PA14_12100 or G_PA14_24690
   MetaNetX MNXR101431

9. Murein D,D-carboxypeptidase (murein5p4p) (periplasm) (MDDCP4pp), EC 3.4.16.4, 3.4.21.-
   H2O + Two linked disacharide pentapeptide and tetrapeptide murein units (uncrosslinked, middle of chain) → D-Alanine + Two linked disacharide tetrapeptide murein units (uncrosslinked, middle of chain)  (periplasm)
   Genes: G_PA14_12100 or G_PA14_24690
   MetaNetX MNXR143208

10. Murein polymerizing transglycosylase 2 (three linked units) (MPTG2), EC 2.4.1.-, 2.4.1.129
   Undecaprenyl-diphospho-N-acetylmuramoyl-(N-acetylglucosamine)-L-ala-D-glu-meso-2,6-diaminopimeloyl-D-ala-D-ala [cytosol] + Two linked disacharide pentapeptide murein units (uncrosslinked, middle of chain) [periplasm] → H+ [cytosol] + Undecaprenyl diphosphate [cytosol] + Three linked disacharide pentapeptide murein units (uncrosslinked, middle of chain) [periplasm]
   Genes: (G_PA14_62200 and G_PA14_57360 and G_PA14_60390) or (G_PA14_66670 and G_PA14_57360 and G_PA14_60390) or (G_PA14_04950 and G_PA14_57360 and G_PA14_60390)
   MetaNetX MNXR143250

11. Murein crosslinking transpeptidase 1A:(A2pm->D-ala) (periplasm) (MCTP2App), EC 2.4.1.-, 2.4.1.129
   Three linked disacharide pentapeptide murein units (uncrosslinked, middle of chain) → 2 D-Alanine + Three disacharide linked murein units (pentapeptide crosslinked tetrapeptide (A2pm->D-ala) tetrapeptide corsslinked tetrapeptide (A2pm->D-ala)) (middle of chain)  (periplasm)
   Genes: G_PA14_57425 or G_PA14_66670 or G_PA14_62200
   MetaNetX MNXR143205

12. Murein D,D-carboxypeptidase (murein5px4px4p) (periplasm) (MDDCP2pp), EC 3.4.16.4, 3.4.21.-
   H2O + Three disacharide linked murein units (pentapeptide crosslinked tetrapeptide (A2pm->D-ala) tetrapeptide corsslinked tetrapeptide (A2pm->D-ala)) (middle of chain) → D-Alanine + Three disacharide linked murein units (tetrapeptide crosslinked tetrapeptide (A2pm->D-ala) & tetrapeptide corsslinked tetrapeptide (A2pm->D-ala)) (middle of chain)  (periplasm)
   Genes: G_PA14_12100 or G_PA14_24690
   MetaNetX MNXR143207